One subsystem of Model Exported from COBRA Toolbox (hardikdodia/Bioprocess_development_DFBA), a genome-scale metabolic model of an organism or community that the file does not name: 15 reactions and 14 genes.

- N Ribosylnicotinamide [periplasm] => N Ribosylnicotinamide [cytoplasm]. Nicotinamide riboside transport, encoded by ECD_00704.
- H+ [periplasm] + Octadecanoate (n-C18:0) [periplasm] => H+ [cytoplasm] + Octadecanoate (n-C18:0) [cytoplasm]. Octadecanoate transport via proton symport, encoded by ECD_02272.
- L-gulonate [extracellular space] <=> L-gulonate [periplasm]. L-gulonate transport, encoded by ECD_00238 or ECD_01348 or ECD_02142.
- H+ [periplasm] + Tetradecanoate (n-C14:0) [periplasm] => H+ [cytoplasm] + Tetradecanoate (n-C14:0) [cytoplasm]. Tetradecanoate transport via proton symport, encoded by ECD_02273.
- H+ [periplasm] + Dodecanoate (n-C12:0) [periplasm] => H+ [cytoplasm] + Dodecanoate (n-C12:0) [cytoplasm]. Dodecanoate transport via proton symport, encoded by ECD_02273.
- H+ [periplasm] + Myo-Inositol [periplasm] => H+ [cytoplasm] + Myo-Inositol [cytoplasm]. Myo-inositol transport, no gene assigned.
- H+ [extracellular space] + Myo-Inositol [extracellular space] <=> H+ [cytoplasm] + Myo-Inositol [cytoplasm]. Inositol transport in via proton symport, no gene assigned.
- 4-Hydroxy-L-threonine [extracellular space] <=> 4-Hydroxy-L-threonine [periplasm]. 4-hydroxy-L-threonine transport, encoded by ECD_00238 or ECD_01348 or ECD_02142.
- Tricarballylate [extracellular space] => Tricarballylate [periplasm]. Tricarballylate transport into periplasm, no gene assigned.
- Sodium [periplasm] + L-Leucine [periplasm] <=> L-Leucine [cytoplasm] + Sodium [cytoplasm]. L-leucine transport in via sodium symport, encoded by ECD_00349.
- H+ [periplasm] + Octadecenoate (n-C18:1) [periplasm] => H+ [cytoplasm] + Octadecenoate (n-C18:1) [cytoplasm]. Octadecenoate transport via proton symport, encoded by ECD_02272.
- H+ [periplasm] + Glycine betaine [periplasm] <=> H+ [cytoplasm] + Glycine betaine [cytoplasm]. Glycine betaine transport via proton symport (periplasm), encoded by ECD_03982.
- H+ [periplasm] + Hexadecanoate (n-C16:0) [periplasm] => H+ [cytoplasm] + Hexadecanoate (n-C16:0) [cytoplasm]. Hexadecanoate transport via proton symport, encoded by ECD_02268.
- 1-deoxy-D-xylulose [extracellular space] <=> 1-deoxy-D-xylulose [periplasm]. 1-deoxy-d-xyluose transport, encoded by ECD_00238 or ECD_01348 or ECD_02142.
- Phosphoenolpyruvate [cytoplasm] + Chitobiose [periplasm] => Pyruvate [cytoplasm] + Chitobiose-6-phosphate [cytoplasm]. Chitobiose transport via PTS, encoded by ECD_01705 and ECD_01707 and ECD_01706 and ECD_02315 and ECD_02316. Closed in the default model.

Genes: ECD_00704, ECD_02272, ECD_00238, ECD_01348, ECD_02142, ECD_02273, ECD_00349, ECD_03982, ECD_02268, ECD_01705, ECD_01707, ECD_01706, ECD_02315, ECD_02316

Subsystem: Transport